# Arginine and proline metabolism - Pseudomonas sp. MPC6
KEGG pathway psmp00330
Organism: Pseudomonas sp. MPC6
Derived from the reference map by orthology, which does not show that the pathway is active here.
Only part of this genome's gene assignments is listed here.
Class: Metabolism > Amino acid metabolism

Reactions:
  L-Arginine => N2-Succinyl-L-arginine. Succinyl-CoA + L-Arginine <=> CoA + N2-Succinyl-L-arginine (R00832, EC 2.3.1.109). Catalysed by arginine N-succinyltransferase: aruF (ELQ88_08835), astA (ELQ88_08840), astA (ELQ88_14395).
